# Metabolic pathways - Vibrio parahaemolyticus O1:Kuk FDA_R31 (part 1 of 9)
KEGG pathway vpf01100
Organism: Vibrio parahaemolyticus O1:Kuk FDA_R31 (Prokaryotes > Bacteria > other Gammaproteobacteria > Vibrio)
Projected from a reference pathway through KEGG orthologs, so not all of it need apply to this organism.
Class: Pathway map

Fatty acid biosynthesis, elongation (module M00083, complete in this genome):
1. Acetyl-[acyl-carrier protein] + Malonyl-[acyl-carrier protein] <=> Acetoacetyl-[acp]. Acetyl-[acyl-carrier protein] + Malonyl-[acyl-carrier protein] <=> Acetoacetyl-[acp] + CO2 + Acyl-carrier protein (R04355, EC 2.3.1.179, 2.3.1.41). Catalysed by 3-oxoacyl-[acyl-carrier-protein] synthase I: M634_06430, M634_13370; 3-oxoacyl-[acyl-carrier-protein] synthase II: M634_06415, M634_12460.
2. Acetoacetyl-[acp] <=> (3R)-3-Hydroxybutanoyl-[acyl-carrier protein]. (3R)-3-Hydroxybutanoyl-[acyl-carrier protein] + NADP+ <=> Acetoacetyl-[acp] + NADPH + H+ (R04533, EC 1.1.1.100). Catalysed by 3-oxoacyl-[acyl-carrier protein] reductase: fabG (M634_06420), M634_12470, M634_20145, fabG (M634_20965), fabG (M634_23415).
3. (3R)-3-Hydroxybutanoyl-[acyl-carrier protein] <=> But-2-enoyl-[acyl-carrier protein]. (3R)-3-Hydroxybutanoyl-[acyl-carrier protein] <=> But-2-enoyl-[acyl-carrier protein] + H2O (R04428, EC 4.2.1.59). Catalysed by 3-hydroxyacyl-[acyl-carrier protein] dehydratase / trans-2-decenoyl-[acyl-carrier protein] isomerase: M634_09485; 3-hydroxyacyl-[acyl-carrier-protein] dehydratase: M634_13930.
4. But-2-enoyl-[acyl-carrier protein] <=> Butyryl-[acp]. Butyryl-[acp] + NAD+ <=> But-2-enoyl-[acyl-carrier protein] + NADH + H+ (R04429, EC 1.3.1.9). Catalysed by enoyl-[acyl-carrier protein] reductase / trans-2-enoyl-CoA reductase (NAD+): M634_08065, M634_22330.
5. Butyryl-[acp] + Malonyl-[acyl-carrier protein] <=> 3-Oxohexanoyl-[acp]. Butyryl-[acp] + Malonyl-[acyl-carrier protein] <=> 3-Oxohexanoyl-[acp] + CO2 + Acyl-carrier protein (R04952, EC 2.3.1.179, 2.3.1.41). Catalysed by 3-oxoacyl-[acyl-carrier-protein] synthase I: M634_06430, M634_13370; 3-oxoacyl-[acyl-carrier-protein] synthase II: M634_06415, M634_12460.
6. 3-Oxohexanoyl-[acp] <=> (3R)-3-Hydroxyhexanoyl-[acyl-carrier protein]. (3R)-3-Hydroxyhexanoyl-[acyl-carrier protein] + NADP+ <=> 3-Oxohexanoyl-[acp] + NADPH + H+ (R04953, EC 1.1.1.100). Catalysed by 3-oxoacyl-[acyl-carrier protein] reductase: fabG, M634_12470, M634_20145.
7. (3R)-3-Hydroxyhexanoyl-[acyl-carrier protein] <=> trans-Hex-2-enoyl-[acp]. (3R)-3-Hydroxyhexanoyl-[acyl-carrier protein] <=> trans-Hex-2-enoyl-[acp] + H2O (R04954, EC 4.2.1.59). Catalysed by 3-hydroxyacyl-[acyl-carrier protein] dehydratase / trans-2-decenoyl-[acyl-carrier protein] isomerase: M634_09485; 3-hydroxyacyl-[acyl-carrier-protein] dehydratase: M634_13930.
8. trans-Hex-2-enoyl-[acp] <=> Hexanoyl-[acp]. Hexanoyl-[acp] + NAD+ <=> trans-Hex-2-enoyl-[acp] + NADH + H+ (R04955, EC 1.3.1.9). Catalysed by enoyl-[acyl-carrier protein] reductase / trans-2-enoyl-CoA reductase (NAD+): M634_08065, M634_22330.
9. Hexanoyl-[acp] + Malonyl-[acyl-carrier protein] <=> 3-Oxooctanoyl-[acp]. Hexanoyl-[acp] + Malonyl-[acyl-carrier protein] <=> 3-Oxooctanoyl-[acp] + CO2 + Acyl-carrier protein (R04957, EC 2.3.1.179, 2.3.1.41). Catalysed by 3-oxoacyl-[acyl-carrier-protein] synthase I: M634_06430, M634_13370; 3-oxoacyl-[acyl-carrier-protein] synthase II: M634_06415, M634_12460.
10. 3-Oxooctanoyl-[acp] <=> (3R)-3-Hydroxyoctanoyl-[acyl-carrier protein]. (3R)-3-Hydroxyoctanoyl-[acyl-carrier protein] + NADP+ <=> 3-Oxooctanoyl-[acp] + NADPH + H+ (R04536, EC 1.1.1.100). Catalysed by 3-oxoacyl-[acyl-carrier protein] reductase: fabG, M634_12470, M634_20145.
11. (3R)-3-Hydroxyoctanoyl-[acyl-carrier protein] <=> trans-Oct-2-enoyl-[acp]. (3R)-3-Hydroxyoctanoyl-[acyl-carrier protein] <=> trans-Oct-2-enoyl-[acp] + H2O (R04537, EC 4.2.1.59). Catalysed by 3-hydroxyacyl-[acyl-carrier protein] dehydratase / trans-2-decenoyl-[acyl-carrier protein] isomerase: M634_09485; 3-hydroxyacyl-[acyl-carrier-protein] dehydratase: M634_13930.
12. trans-Oct-2-enoyl-[acp] <=> Octanoyl-[acp]. Octanoyl-[acp] + NAD+ <=> trans-Oct-2-enoyl-[acp] + NADH + H+ (R04958, EC 1.3.1.9). Catalysed by enoyl-[acyl-carrier protein] reductase / trans-2-enoyl-CoA reductase (NAD+): M634_08065, M634_22330.
13. Octanoyl-[acp] + Malonyl-[acyl-carrier protein] <=> 3-Oxodecanoyl-[acp]. Octanoyl-[acp] + Malonyl-[acyl-carrier protein] <=> 3-Oxodecanoyl-[acp] + CO2 + Acyl-carrier protein (R04960, EC 2.3.1.179, 2.3.1.41). Catalysed by 3-oxoacyl-[acyl-carrier-protein] synthase I: M634_06430, M634_13370; 3-oxoacyl-[acyl-carrier-protein] synthase II: M634_06415, M634_12460.
14. 3-Oxodecanoyl-[acp] <=> (3R)-3-Hydroxydecanoyl-[acyl-carrier protein]. (3R)-3-Hydroxydecanoyl-[acyl-carrier protein] + NADP+ <=> 3-Oxodecanoyl-[acp] + NADPH (R04534, EC 1.1.1.100). Catalysed by 3-oxoacyl-[acyl-carrier protein] reductase: fabG, M634_12470, M634_20145.
15. (3R)-3-Hydroxydecanoyl-[acyl-carrier protein] <=> trans-Dec-2-enoyl-[acp]. (3R)-3-Hydroxydecanoyl-[acyl-carrier protein] <=> trans-Dec-2-enoyl-[acp] + H2O (R04535, EC 4.2.1.59). Catalysed by 3-hydroxyacyl-[acyl-carrier protein] dehydratase / trans-2-decenoyl-[acyl-carrier protein] isomerase: M634_09485; 3-hydroxyacyl-[acyl-carrier-protein] dehydratase: M634_13930.
16. trans-Dec-2-enoyl-[acp] <=> Decanoyl-[acp]. Decanoyl-[acp] + NAD+ <=> trans-Dec-2-enoyl-[acp] + NADH + H+ (R04961, EC 1.3.1.9). Catalysed by enoyl-[acyl-carrier protein] reductase / trans-2-enoyl-CoA reductase (NAD+): M634_08065, M634_22330.
17. Decanoyl-[acp] + Malonyl-[acyl-carrier protein] <=> 3-Oxododecanoyl-[acp]. Decanoyl-[acp] + Malonyl-[acyl-carrier protein] <=> 3-Oxododecanoyl-[acp] + CO2 + Acyl-carrier protein (R04963, EC 2.3.1.179, 2.3.1.41). Catalysed by 3-oxoacyl-[acyl-carrier-protein] synthase I: M634_06430, M634_13370; 3-oxoacyl-[acyl-carrier-protein] synthase II: M634_06415, M634_12460.
18. 3-Oxododecanoyl-[acp] <=> (3R)-3-Hydroxydodecanoyl-[acyl-carrier protein]. (3R)-3-Hydroxydodecanoyl-[acyl-carrier protein] + NADP+ <=> 3-Oxododecanoyl-[acp] + NADPH + H+ (R04964, EC 1.1.1.100). Catalysed by 3-oxoacyl-[acyl-carrier protein] reductase: fabG, M634_12470, M634_20145.
19. (3R)-3-Hydroxydodecanoyl-[acyl-carrier protein] <=> trans-Dodec-2-enoyl-[acp]. (3R)-3-Hydroxydodecanoyl-[acyl-carrier protein] <=> trans-Dodec-2-enoyl-[acp] + H2O (R04965, EC 4.2.1.59). Catalysed by 3-hydroxyacyl-[acyl-carrier protein] dehydratase / trans-2-decenoyl-[acyl-carrier protein] isomerase: M634_09485; 3-hydroxyacyl-[acyl-carrier-protein] dehydratase: M634_13930.
20. trans-Dodec-2-enoyl-[acp] <=> Dodecanoyl-[acyl-carrier protein]. Dodecanoyl-[acyl-carrier protein] + NAD+ <=> trans-Dodec-2-enoyl-[acp] + NADH + H+ (R04724, EC 1.3.1.9). Catalysed by enoyl-[acyl-carrier protein] reductase / trans-2-enoyl-CoA reductase (NAD+): M634_08065, M634_22330.
21. Dodecanoyl-[acyl-carrier protein] + Malonyl-[acyl-carrier protein] <=> 3-Oxotetradecanoyl-[acp]. Dodecanoyl-[acyl-carrier protein] + Malonyl-[acyl-carrier protein] <=> 3-Oxotetradecanoyl-[acp] + CO2 + Acyl-carrier protein (R04726, EC 2.3.1.179, 2.3.1.41). Catalysed by 3-oxoacyl-[acyl-carrier-protein] synthase I: M634_06430, M634_13370; 3-oxoacyl-[acyl-carrier-protein] synthase II: M634_06415, M634_12460.
22. 3-Oxotetradecanoyl-[acp] <=> (3R)-3-Hydroxytetradecanoyl-[acyl-carrier protein]. (3R)-3-Hydroxytetradecanoyl-[acyl-carrier protein] + NADP+ <=> 3-Oxotetradecanoyl-[acp] + NADPH + H+ (R04566, EC 1.1.1.100). Catalysed by 3-oxoacyl-[acyl-carrier protein] reductase: fabG, M634_12470, M634_20145.
23. (3R)-3-Hydroxytetradecanoyl-[acyl-carrier protein] <=> trans-Tetradec-2-enoyl-[acp]. (3R)-3-Hydroxytetradecanoyl-[acyl-carrier protein] <=> trans-Tetradec-2-enoyl-[acp] + H2O (R04568, EC 4.2.1.59). Catalysed by 3-hydroxyacyl-[acyl-carrier protein] dehydratase / trans-2-decenoyl-[acyl-carrier protein] isomerase: M634_09485; 3-hydroxyacyl-[acyl-carrier-protein] dehydratase: M634_13930.
24. trans-Tetradec-2-enoyl-[acp] <=> Tetradecanoyl-[acp]. Tetradecanoyl-[acp] + NAD+ <=> trans-Tetradec-2-enoyl-[acp] + NADH + H+ (R04966, EC 1.3.1.9). Catalysed by enoyl-[acyl-carrier protein] reductase / trans-2-enoyl-CoA reductase (NAD+): M634_08065, M634_22330.
25. Tetradecanoyl-[acp] + Malonyl-[acyl-carrier protein] <=> 3-Oxohexadecanoyl-[acp]. Tetradecanoyl-[acp] + Malonyl-[acyl-carrier protein] <=> 3-Oxohexadecanoyl-[acp] + CO2 + Acyl-carrier protein (R04968, EC 2.3.1.179, 2.3.1.41). Catalysed by 3-oxoacyl-[acyl-carrier-protein] synthase I: M634_06430, M634_13370; 3-oxoacyl-[acyl-carrier-protein] synthase II: M634_06415, M634_12460.
26. 3-Oxohexadecanoyl-[acp] <=> (3R)-3-Hydroxypalmitoyl-[acyl-carrier protein]. (3R)-3-Hydroxypalmitoyl-[acyl-carrier protein] + NADP+ <=> 3-Oxohexadecanoyl-[acp] + NADPH + H+ (R04543, EC 1.1.1.100). Catalysed by 3-oxoacyl-[acyl-carrier protein] reductase: fabG, M634_12470, M634_20145.
27. (3R)-3-Hydroxypalmitoyl-[acyl-carrier protein] <=> trans-Hexadec-2-enoyl-[acp]. (3R)-3-Hydroxypalmitoyl-[acyl-carrier protein] <=> trans-Hexadec-2-enoyl-[acp] + H2O (R04544, EC 4.2.1.59). Catalysed by 3-hydroxyacyl-[acyl-carrier protein] dehydratase / trans-2-decenoyl-[acyl-carrier protein] isomerase: M634_09485; 3-hydroxyacyl-[acyl-carrier-protein] dehydratase: M634_13930.
28. trans-Hexadec-2-enoyl-[acp] <=> Hexadecanoyl-[acp]. Hexadecanoyl-[acp] + NAD+ <=> trans-Hexadec-2-enoyl-[acp] + NADH + H+ (R04969, EC 1.3.1.9). Catalysed by enoyl-[acyl-carrier protein] reductase / trans-2-enoyl-CoA reductase (NAD+): M634_08065, M634_22330.

beta-Oxidation (module M00087, complete in this genome):
1. Palmitoyl-CoA <=> trans-Hexadec-2-enoyl-CoA. Palmitoyl-CoA + FAD <=> trans-Hexadec-2-enoyl-CoA + FADH2 (R01279, EC 1.3.99.-). Catalysed by acyl-CoA dehydrogenase: M634_08060, fadE (M634_13840).
2. trans-Hexadec-2-enoyl-CoA <=> (S)-3-Hydroxyhexadecanoyl-CoA. (S)-3-Hydroxyhexadecanoyl-CoA <=> trans-Hexadec-2-enoyl-CoA + H2O (R04738, EC 4.2.1.17). Catalysed by 3-hydroxyacyl-CoA dehydrogenase / enoyl-CoA hydratase / 3-hydroxybutyryl-CoA epimerase: fadJ (M634_13435); 3-hydroxyacyl-CoA dehydrogenase / enoyl-CoA hydratase / 3-hydroxybutyryl-CoA epimerase / enoyl-CoA isomerase: fadB (M634_01740).
3. (S)-3-Hydroxyhexadecanoyl-CoA <=> 3-Oxopalmitoyl-CoA. (S)-3-Hydroxyhexadecanoyl-CoA + NAD+ <=> 3-Oxopalmitoyl-CoA + NADH + H+ (R04737, EC 1.1.1.35). Catalysed by 3-hydroxyacyl-CoA dehydrogenase / enoyl-CoA hydratase / 3-hydroxybutyryl-CoA epimerase: fadJ; 3-hydroxyacyl-CoA dehydrogenase / enoyl-CoA hydratase / 3-hydroxybutyryl-CoA epimerase / enoyl-CoA isomerase: fadB.
4. 3-Oxopalmitoyl-CoA <=> Tetradecanoyl-CoA + Acetyl-CoA. Tetradecanoyl-CoA + Acetyl-CoA <=> CoA + 3-Oxopalmitoyl-CoA (R03991, EC 2.3.1.16). Catalysed by acetyl-CoA acyltransferase: fadA (M634_01745), fadI (M634_13440).
5. Tetradecanoyl-CoA <=> trans-Tetradec-2-enoyl-CoA. Tetradecanoyl-CoA + FAD <=> trans-Tetradec-2-enoyl-CoA + FADH2 (R03990, EC 1.3.99.-). Catalysed by acyl-CoA dehydrogenase: M634_08060, fadE.
6. trans-Tetradec-2-enoyl-CoA <=> (S)-3-Hydroxytetradecanoyl-CoA. (S)-3-Hydroxytetradecanoyl-CoA <=> trans-Tetradec-2-enoyl-CoA + H2O (R04740, EC 4.2.1.17). Catalysed by 3-hydroxyacyl-CoA dehydrogenase / enoyl-CoA hydratase / 3-hydroxybutyryl-CoA epimerase: fadJ; 3-hydroxyacyl-CoA dehydrogenase / enoyl-CoA hydratase / 3-hydroxybutyryl-CoA epimerase / enoyl-CoA isomerase: fadB.
7. (S)-3-Hydroxytetradecanoyl-CoA <=> 3-Oxotetradecanoyl-CoA. (S)-3-Hydroxytetradecanoyl-CoA + NAD+ <=> 3-Oxotetradecanoyl-CoA + NADH (R04739, EC 1.1.1.35). Catalysed by 3-hydroxyacyl-CoA dehydrogenase / enoyl-CoA hydratase / 3-hydroxybutyryl-CoA epimerase: fadJ; 3-hydroxyacyl-CoA dehydrogenase / enoyl-CoA hydratase / 3-hydroxybutyryl-CoA epimerase / enoyl-CoA isomerase: fadB.
8. 3-Oxotetradecanoyl-CoA <=> Lauroyl-CoA + Acetyl-CoA. Lauroyl-CoA + Acetyl-CoA <=> CoA + 3-Oxotetradecanoyl-CoA (R03858, EC 2.3.1.16). Catalysed by acetyl-CoA acyltransferase: fadA, fadI.
9. Lauroyl-CoA <=> 2-trans-Dodecenoyl-CoA. Lauroyl-CoA + FAD <=> 2-trans-Dodecenoyl-CoA + FADH2 (R03857, EC 1.3.99.-). Catalysed by acyl-CoA dehydrogenase: M634_08060, fadE.
10. 2-trans-Dodecenoyl-CoA <=> (S)-3-Hydroxydodecanoyl-CoA. (S)-3-Hydroxydodecanoyl-CoA <=> 2-trans-Dodecenoyl-CoA + H2O (R04170, EC 4.2.1.17). Catalysed by 3-hydroxyacyl-CoA dehydrogenase / enoyl-CoA hydratase / 3-hydroxybutyryl-CoA epimerase: fadJ; 3-hydroxyacyl-CoA dehydrogenase / enoyl-CoA hydratase / 3-hydroxybutyryl-CoA epimerase / enoyl-CoA isomerase: fadB.
11. (S)-3-Hydroxydodecanoyl-CoA <=> 3-Oxododecanoyl-CoA. (S)-3-Hydroxydodecanoyl-CoA + NAD+ <=> 3-Oxododecanoyl-CoA + NADH + H+ (R04741, EC 1.1.1.35). Catalysed by 3-hydroxyacyl-CoA dehydrogenase / enoyl-CoA hydratase / 3-hydroxybutyryl-CoA epimerase: fadJ; 3-hydroxyacyl-CoA dehydrogenase / enoyl-CoA hydratase / 3-hydroxybutyryl-CoA epimerase / enoyl-CoA isomerase: fadB.
12. 3-Oxododecanoyl-CoA <=> Decanoyl-CoA + Acetyl-CoA. Decanoyl-CoA + Acetyl-CoA <=> CoA + 3-Oxododecanoyl-CoA (R04742, EC 2.3.1.16). Catalysed by acetyl-CoA acyltransferase: fadA, fadI.
13. Decanoyl-CoA <=> trans-Dec-2-enoyl-CoA. Decanoyl-CoA + FAD <=> trans-Dec-2-enoyl-CoA + FADH2 (R04754, EC 1.3.99.-). Catalysed by acyl-CoA dehydrogenase: M634_08060, fadE.
14. trans-Dec-2-enoyl-CoA <=> (S)-Hydroxydecanoyl-CoA. (S)-Hydroxydecanoyl-CoA <=> trans-Dec-2-enoyl-CoA + H2O (R04744, EC 4.2.1.17). Catalysed by 3-hydroxyacyl-CoA dehydrogenase / enoyl-CoA hydratase / 3-hydroxybutyryl-CoA epimerase: fadJ; 3-hydroxyacyl-CoA dehydrogenase / enoyl-CoA hydratase / 3-hydroxybutyryl-CoA epimerase / enoyl-CoA isomerase: fadB.
15. (S)-Hydroxydecanoyl-CoA <=> 3-Oxodecanoyl-CoA. Reaction R04743. No gene is listed for this step.
16. 3-Oxodecanoyl-CoA <=> Octanoyl-CoA + Acetyl-CoA. Octanoyl-CoA + Acetyl-CoA <=> CoA + 3-Oxodecanoyl-CoA (R03778, EC 2.3.1.16). Catalysed by acetyl-CoA acyltransferase: fadA, fadI.
17. Octanoyl-CoA <=> trans-Oct-2-enoyl-CoA. Octanoyl-CoA + FAD <=> trans-Oct-2-enoyl-CoA + FADH2 (R03777, EC 1.3.99.-). Catalysed by acyl-CoA dehydrogenase: M634_08060, fadE.
18. trans-Oct-2-enoyl-CoA <=> (S)-3-Hydroxyoctanoyl-CoA. (S)-3-Hydroxyoctanoyl-CoA <=> trans-Oct-2-enoyl-CoA + H2O (R04746, EC 4.2.1.17). Catalysed by 3-hydroxyacyl-CoA dehydrogenase / enoyl-CoA hydratase / 3-hydroxybutyryl-CoA epimerase: fadJ; 3-hydroxyacyl-CoA dehydrogenase / enoyl-CoA hydratase / 3-hydroxybutyryl-CoA epimerase / enoyl-CoA isomerase: fadB.
19. (S)-3-Hydroxyoctanoyl-CoA <=> 3-Oxooctanoyl-CoA. (S)-3-Hydroxyoctanoyl-CoA + NAD+ <=> 3-Oxooctanoyl-CoA + NADH + H+ (R04745, EC 1.1.1.35). Catalysed by 3-hydroxyacyl-CoA dehydrogenase / enoyl-CoA hydratase / 3-hydroxybutyryl-CoA epimerase: fadJ; 3-hydroxyacyl-CoA dehydrogenase / enoyl-CoA hydratase / 3-hydroxybutyryl-CoA epimerase / enoyl-CoA isomerase: fadB.
20. 3-Oxooctanoyl-CoA <=> Hexanoyl-CoA + Acetyl-CoA. Hexanoyl-CoA + Acetyl-CoA <=> CoA + 3-Oxooctanoyl-CoA (R04747, EC 2.3.1.16). Catalysed by acetyl-CoA acyltransferase: fadA, fadI.
21. Hexanoyl-CoA <=> trans-Hex-2-enoyl-CoA. Hexanoyl-CoA + FAD <=> trans-Hex-2-enoyl-CoA + FADH2 (R04751, EC 1.3.99.-). Catalysed by acyl-CoA dehydrogenase: M634_08060, fadE.
22. trans-Hex-2-enoyl-CoA <=> (S)-Hydroxyhexanoyl-CoA. (S)-Hydroxyhexanoyl-CoA <=> trans-Hex-2-enoyl-CoA + H2O (R04749, EC 4.2.1.17). Catalysed by 3-hydroxyacyl-CoA dehydrogenase / enoyl-CoA hydratase / 3-hydroxybutyryl-CoA epimerase: fadJ; 3-hydroxyacyl-CoA dehydrogenase / enoyl-CoA hydratase / 3-hydroxybutyryl-CoA epimerase / enoyl-CoA isomerase: fadB.
23. (S)-Hydroxyhexanoyl-CoA <=> 3-Oxohexanoyl-CoA. (S)-Hydroxyhexanoyl-CoA + NAD+ <=> 3-Oxohexanoyl-CoA + NADH + H+ (R04748, EC 1.1.1.35). Catalysed by 3-hydroxyacyl-CoA dehydrogenase / enoyl-CoA hydratase / 3-hydroxybutyryl-CoA epimerase: fadJ; 3-hydroxyacyl-CoA dehydrogenase / enoyl-CoA hydratase / 3-hydroxybutyryl-CoA epimerase / enoyl-CoA isomerase: fadB.
24. 3-Oxohexanoyl-CoA <=> Butanoyl-CoA + Acetyl-CoA. Acetyl-CoA + Butanoyl-CoA <=> CoA + 3-Oxohexanoyl-CoA (R01177, EC 2.3.1.16, 2.3.1.9). Catalysed by acetyl-CoA C-acetyltransferase: M634_20530, M634_20935, M634_23445; acetyl-CoA acyltransferase: fadA, fadI.
25. Butanoyl-CoA <=> Crotonoyl-CoA. Butanoyl-CoA + FAD <=> FADH2 + Crotonoyl-CoA (R01175, EC 1.3.99.-). Catalysed by acyl-CoA dehydrogenase: M634_08060, fadE.
26. Crotonoyl-CoA <=> (S)-3-Hydroxybutanoyl-CoA. (S)-3-Hydroxybutanoyl-CoA <=> Crotonoyl-CoA + H2O (R03026, EC 4.2.1.17). Catalysed by 3-hydroxyacyl-CoA dehydrogenase / enoyl-CoA hydratase / 3-hydroxybutyryl-CoA epimerase: fadJ; 3-hydroxyacyl-CoA dehydrogenase / enoyl-CoA hydratase / 3-hydroxybutyryl-CoA epimerase / enoyl-CoA isomerase: fadB.
27. (S)-3-Hydroxybutanoyl-CoA <=> Acetoacetyl-CoA. (S)-3-Hydroxybutanoyl-CoA + NAD+ <=> Acetoacetyl-CoA + NADH + H+ (R01975, EC 1.1.1.35). Catalysed by 3-hydroxyacyl-CoA dehydrogenase / enoyl-CoA hydratase / 3-hydroxybutyryl-CoA epimerase: fadJ; 3-hydroxyacyl-CoA dehydrogenase / enoyl-CoA hydratase / 3-hydroxybutyryl-CoA epimerase / enoyl-CoA isomerase: fadB.
28. Acetoacetyl-CoA <=> Acetyl-CoA. 2 Acetyl-CoA <=> CoA + Acetoacetyl-CoA (R00238, EC 2.3.1.16, 2.3.1.9). Catalysed by acetyl-CoA C-acetyltransferase: M634_20530, M634_20935, M634_23445; acetyl-CoA acyltransferase: fadA, fadI.

Tetrahydrofolate biosynthesis, GTP => THF (module M00126, complete in this genome):
1. GTP <=> Formamidopyrimidine nucleoside triphosphate. GTP + H2O <=> Formamidopyrimidine nucleoside triphosphate (R00428, EC 3.5.4.16). Catalysed by GTP cyclohydrolase IA: M634_20715.
2. Formamidopyrimidine nucleoside triphosphate <=> 2,5-Diaminopyrimidine nucleoside triphosphate. Formamidopyrimidine nucleoside triphosphate + H2O <=> 2,5-Diaminopyrimidine nucleoside triphosphate + Formate (R05046, EC 3.5.4.16). Catalysed by GTP cyclohydrolase IA: M634_20715.
3. 2,5-Diaminopyrimidine nucleoside triphosphate <=> 2,5-Diamino-6-(5'-triphosphoryl-3',4'-trihydroxy-2'-oxopentyl)-amino-4-oxopyrimidine (R05048, EC 3.5.4.16). Catalysed by GTP cyclohydrolase IA: M634_20715.
4. 2,5-Diamino-6-(5'-triphosphoryl-3',4'-trihydroxy-2'-oxopentyl)-amino-4-oxopyrimidine <=> 7,8-Dihydroneopterin 3'-triphosphate. 7,8-Dihydroneopterin 3'-triphosphate + H2O <=> 2,5-Diamino-6-(5'-triphosphoryl-3',4'-trihydroxy-2'-oxopentyl)-amino-4-oxopyrimidine (R04639, EC 3.5.4.16). Catalysed by GTP cyclohydrolase IA: M634_20715.
5. 7,8-Dihydroneopterin 3'-triphosphate <=> Dihydroneopterin phosphate. 7,8-Dihydroneopterin 3'-triphosphate + H2O <=> Dihydroneopterin phosphate + Diphosphate (R04638, EC 3.6.1.67). Catalysed by dihydroneopterin triphosphate diphosphatase: M634_21730.
6. Dihydroneopterin phosphate <=> 7,8-Dihydroneopterin. Reaction R04621. No gene is listed for this step.
* Alternative to steps 5-6: 7,8-Dihydroneopterin 3'-triphosphate <=> 7,8-Dihydroneopterin. 7,8-Dihydroneopterin 3'-triphosphate + 3 H2O <=> 7,8-Dihydroneopterin + 3 Orthophosphate (R04620, EC 3.1.3.1). Catalysed by alkaline phosphatase: M634_13000, M634_23250; alkaline phosphatase D: M634_08210.
7. 7,8-Dihydroneopterin <=> 6-(Hydroxymethyl)-7,8-dihydropterin. 7,8-Dihydroneopterin <=> Glycolaldehyde + 6-(Hydroxymethyl)-7,8-dihydropterin (R03504, EC 4.1.2.25). Catalysed by 7,8-dihydroneopterin aldolase/epimerase/oxygenase: folB (M634_03970).
8. 6-(Hydroxymethyl)-7,8-dihydropterin <=> 6-Hydroxymethyl-7,8-dihydropterin diphosphate. ATP + 6-(Hydroxymethyl)-7,8-dihydropterin <=> AMP + 6-Hydroxymethyl-7,8-dihydropterin diphosphate (R03503, EC 2.7.6.3). Catalysed by 2-amino-4-hydroxy-6-hydroxymethyldihydropteridine diphosphokinase: M634_03975, M634_14910.
9. From the product of step 7: 6-(Hydroxymethyl)-7,8-dihydropterin <=> Dihydropteroate. 6-(Hydroxymethyl)-7,8-dihydropterin + 4-Aminobenzoate <=> Dihydropteroate + H2O (R03066, EC 2.5.1.15). Catalysed by dihydropteroate synthase: folP (M634_14695).
10. From the product of step 8: 6-Hydroxymethyl-7,8-dihydropterin diphosphate <=> Dihydropteroate. 6-Hydroxymethyl-7,8-dihydropterin diphosphate + 4-Aminobenzoate <=> Diphosphate + Dihydropteroate (R03067, EC 2.5.1.15). Catalysed by dihydropteroate synthase: folP.
11. Dihydropteroate <=> Dihydrofolate. ATP + Dihydropteroate + L-Glutamate <=> ADP + Orthophosphate + Dihydrofolate (R02237, EC 6.3.2.12, 6.3.2.17). Catalysed by dihydrofolate synthase / folylpolyglutamate synthase: M634_13340.
12. Dihydrofolate <=> Tetrahydrofolate. Tetrahydrofolate + NAD+ <=> Dihydrofolate + NADH + H+ (R00936, EC 1.5.1.3). Catalysed by dihydrofolate reductase: M634_03645. Alternatively: Tetrahydrofolate + NADP+ <=> Dihydrofolate + NADPH + H+ (R00939, EC 1.5.1.3). Catalysed by dihydrofolate reductase: M634_03645.

De novo purine biosynthesis, PRPP + glutamine => IMP (module M00048, complete in this genome):
1. 5-Phospho-alpha-D-ribose 1-diphosphate + L-Glutamine <=> 5-Phosphoribosylamine. 5-Phosphoribosylamine + Diphosphate + L-Glutamate <=> L-Glutamine + 5-Phospho-alpha-D-ribose 1-diphosphate + H2O (R01072, EC 2.4.2.14). Catalysed by amidophosphoribosyltransferase: M634_13325.
2. 5-Phosphoribosylamine <=> 5'-Phosphoribosylglycinamide. ATP + 5-Phosphoribosylamine + Glycine <=> ADP + Orthophosphate + 5'-Phosphoribosylglycinamide (R04144, EC 6.3.4.13). Catalysed by phosphoribosylamine---glycine ligase: M634_01015.
3. 5'-Phosphoribosylglycinamide <=> 5'-Phosphoribosyl-N-formylglycinamide. 10-Formyltetrahydrofolate + 5'-Phosphoribosylglycinamide <=> Tetrahydrofolate + 5'-Phosphoribosyl-N-formylglycinamide (R04325, EC 2.1.2.2). Catalysed by phosphoribosylglycinamide formyltransferase 1: purN (M634_13825). Alternatively: Formate + ATP + 5'-Phosphoribosylglycinamide <=> ADP + Orthophosphate + 5'-Phosphoribosyl-N-formylglycinamide (R06974, EC 6.3.1.21). Catalysed by phosphoribosylglycinamide formyltransferase 2: M634_08395.
4. 5'-Phosphoribosyl-N-formylglycinamide <=> 2-(Formamido)-N1-(5'-phosphoribosyl)acetamidine. ATP + 5'-Phosphoribosyl-N-formylglycinamide + L-Glutamine + H2O <=> ADP + Orthophosphate + 2-(Formamido)-N1-(5'-phosphoribosyl)acetamidine + L-Glutamate (R04463, EC 6.3.5.3). Catalysed by phosphoribosylformylglycinamidine synthase: M634_05245.
5. 2-(Formamido)-N1-(5'-phosphoribosyl)acetamidine <=> Aminoimidazole ribotide. ATP + 2-(Formamido)-N1-(5'-phosphoribosyl)acetamidine <=> ADP + Orthophosphate + Aminoimidazole ribotide (R04208, EC 6.3.3.1). Catalysed by phosphoribosylformylglycinamidine cyclo-ligase: M634_13820.
6. Aminoimidazole ribotide <=> 5-Carboxyamino-1-(5-phospho-D-ribosyl)imidazole. ATP + Aminoimidazole ribotide + HCO3- <=> ADP + Orthophosphate + 5-Carboxyamino-1-(5-phospho-D-ribosyl)imidazole (R07404, EC 6.3.4.18). Catalysed by 5-(carboxyamino)imidazole ribonucleotide synthase: M634_02095.
7. 5-Carboxyamino-1-(5-phospho-D-ribosyl)imidazole <=> 1-(5-Phospho-D-ribosyl)-5-amino-4-imidazolecarboxylate (R07405, EC 5.4.99.18). Catalysed by 5-(carboxyamino)imidazole ribonucleotide mutase: M634_02100.
8. 1-(5-Phospho-D-ribosyl)-5-amino-4-imidazolecarboxylate <=> 1-(5'-Phosphoribosyl)-5-amino-4-(N-succinocarboxamide)-imidazole. ATP + 1-(5-Phospho-D-ribosyl)-5-amino-4-imidazolecarboxylate + L-Aspartate <=> ADP + Orthophosphate + 1-(5'-Phosphoribosyl)-5-amino-4-(N-succinocarboxamide)-imidazole (R04591, EC 6.3.2.6). Catalysed by phosphoribosylaminoimidazole-succinocarboxamide synthase: M634_08215.
9. 1-(5'-Phosphoribosyl)-5-amino-4-(N-succinocarboxamide)-imidazole <=> 1-(5'-Phosphoribosyl)-5-amino-4-imidazolecarboxamide. 1-(5'-Phosphoribosyl)-5-amino-4-(N-succinocarboxamide)-imidazole <=> Fumarate + 1-(5'-Phosphoribosyl)-5-amino-4-imidazolecarboxamide (R04559, EC 4.3.2.2). Catalysed by adenylosuccinate lyase: M634_07560.
10. 1-(5'-Phosphoribosyl)-5-amino-4-imidazolecarboxamide <=> 1-(5'-Phosphoribosyl)-5-formamido-4-imidazolecarboxamide. 10-Formyltetrahydrofolate + 1-(5'-Phosphoribosyl)-5-amino-4-imidazolecarboxamide <=> Tetrahydrofolate + 1-(5'-Phosphoribosyl)-5-formamido-4-imidazolecarboxamide (R04560, EC 2.1.2.3). Catalysed by phosphoribosylaminoimidazolecarboxamide formyltransferase / IMP cyclohydrolase: purH (M634_01010).
11. 1-(5'-Phosphoribosyl)-5-formamido-4-imidazolecarboxamide <=> IMP. IMP + H2O <=> 1-(5'-Phosphoribosyl)-5-formamido-4-imidazolecarboxamide (R01127, EC 3.5.4.10). Catalysed by phosphoribosylaminoimidazolecarboxamide formyltransferase / IMP cyclohydrolase: purH.

Pentose phosphate pathway (Pentose phosphate cycle) (module M00004, complete in this genome):
1. beta-D-Glucose 6-phosphate <=> D-Glucono-1,5-lactone 6-phosphate. beta-D-Glucose 6-phosphate + NADP+ <=> D-Glucono-1,5-lactone 6-phosphate + NADPH + H+ (R02736, EC 1.1.1.363, 1.1.1.49). Catalysed by glucose-6-phosphate 1-dehydrogenase: M634_08945. Alternatively: beta-D-Glucose 6-phosphate + NAD+ <=> D-Glucono-1,5-lactone 6-phosphate + NADH + H+ (R10907, EC 1.1.1.363). Catalysed by glucose-6-phosphate 1-dehydrogenase: M634_08945.
2. D-Glucono-1,5-lactone 6-phosphate <=> 6-Phospho-D-gluconate. D-Glucono-1,5-lactone 6-phosphate + H2O <=> 6-Phospho-D-gluconate (R02035, EC 3.1.1.31). Catalysed by 6-phosphogluconolactonase: M634_08950.
3. 6-Phospho-D-gluconate <=> D-Ribulose 5-phosphate. 6-Phospho-D-gluconate + NADP+ <=> D-Ribulose 5-phosphate + CO2 + NADPH + H+ (R01528, EC 1.1.1.44). Catalysed by 6-phosphogluconate dehydrogenase: M634_08955. Alternatively: 6-Phospho-D-gluconate + NAD+ <=> D-Ribulose 5-phosphate + CO2 + NADH + H+ (R10221, EC 1.1.1.343). Catalysed by 6-phosphogluconate dehydrogenase: M634_08955.
4. D-Ribulose 5-phosphate <=> D-Xylulose 5-phosphate (R01529, EC 5.1.3.1). Catalysed by ribulose-phosphate 3-epimerase: M634_00185.
5. From the product of step 3: D-Ribulose 5-phosphate <=> D-Ribose 5-phosphate. D-Ribose 5-phosphate <=> D-Ribulose 5-phosphate (R01056, EC 5.3.1.6). Catalysed by ribose 5-phosphate isomerase A: M634_15370.
6. D-Ribose 5-phosphate + D-Xylulose 5-phosphate <=> Sedoheptulose 7-phosphate + D-Glyceraldehyde 3-phosphate. Sedoheptulose 7-phosphate + D-Glyceraldehyde 3-phosphate <=> D-Ribose 5-phosphate + D-Xylulose 5-phosphate (R01641, EC 2.2.1.1). Catalysed by transketolase: M634_15435, M634_20650.
7. Sedoheptulose 7-phosphate + D-Glyceraldehyde 3-phosphate <=> D-Erythrose 4-phosphate + D-Fructose 6-phosphate (R08575, EC 2.2.1.2). Catalysed by transaldolase: M634_20655.
8. D-Erythrose 4-phosphate + D-Xylulose 5-phosphate <=> D-Fructose 6-phosphate + D-Glyceraldehyde 3-phosphate. D-Fructose 6-phosphate + D-Glyceraldehyde 3-phosphate <=> D-Erythrose 4-phosphate + D-Xylulose 5-phosphate (R01067, EC 2.2.1.1). Catalysed by transketolase: M634_15435, M634_20650.
9. D-Fructose 6-phosphate <=> alpha-D-Glucose 6-phosphate. alpha-D-Glucose 6-phosphate <=> D-Fructose 6-phosphate (R13199, EC 5.3.1.9). Catalysed by glucose-6-phosphate isomerase: pgi (M634_00130).
10. alpha-D-Glucose 6-phosphate <=> beta-D-Glucose 6-phosphate (R02739, EC 5.1.3.15, 5.3.1.9). Catalysed by glucose-6-phosphate 1-epimerase: M634_12975; glucose-6-phosphate isomerase: pgi.

Citrate cycle (TCA cycle, Krebs cycle) (module M00009, complete in this genome):
1. Acetyl-CoA + Oxaloacetate <=> Citrate. Citrate + CoA <=> Acetyl-CoA + H2O + Oxaloacetate (R00351, EC 2.3.3.1, 2.3.3.5). Catalysed by citrate synthase: gltA (M634_06220); 2-methylcitrate synthase: M634_09230.
2. Citrate <=> Isocitrate. Citrate <=> cis-Aconitate + H2O (R01325, EC 4.2.1.3). Catalysed by aconitate hydratase: M634_21440; aconitate hydratase 2 / 2-methylisocitrate dehydratase: M634_14870. Then: Isocitrate <=> cis-Aconitate + H2O (R01900, EC 4.2.1.3). Catalysed by aconitate hydratase: M634_21440; aconitate hydratase 2 / 2-methylisocitrate dehydratase: M634_14870. Alternatively: Citrate <=> Isocitrate (R01324, EC 4.2.1.3). Catalysed by aconitate hydratase: M634_21440; aconitate hydratase 2 / 2-methylisocitrate dehydratase: M634_14870.
3. Isocitrate <=> 2-Oxoglutarate. Isocitrate + NADP+ <=> Oxalosuccinate + NADPH + H+ (R01899, EC 1.1.1.42). Catalysed by isocitrate dehydrogenase: M634_07055. Then: Oxalosuccinate <=> 2-Oxoglutarate + CO2 (R00268, EC 1.1.1.42). Catalysed by isocitrate dehydrogenase: M634_07055. Alternatively: Isocitrate + NADP+ <=> 2-Oxoglutarate + CO2 + NADPH + H+ (R00267, EC 1.1.1.42). Catalysed by isocitrate dehydrogenase: M634_07055.
4. 2-Oxoglutarate + Enzyme N6-(lipoyl)lysine => [Dihydrolipoyllysine-residue succinyltransferase] S-succinyldihydrolipoyllysine. 2-Oxoglutarate + Thiamin diphosphate <=> 3-Carboxy-1-hydroxypropyl-ThPP + CO2 (R00621, EC 1.2.4.2). Catalysed by 2-oxoglutarate dehydrogenase E1 component: M634_06245. Then: 3-Carboxy-1-hydroxypropyl-ThPP + Enzyme N6-(lipoyl)lysine <=> [Dihydrolipoyllysine-residue succinyltransferase] S-succinyldihydrolipoyllysine + Thiamin diphosphate (R03316, EC 1.2.4.2). Catalysed by 2-oxoglutarate dehydrogenase E1 component: M634_06245. Alternatively: 2-Oxoglutarate + Enzyme N6-(lipoyl)lysine <=> [Dihydrolipoyllysine-residue succinyltransferase] S-succinyldihydrolipoyllysine + CO2 (R01700, EC 1.2.4.2). Catalysed by 2-oxoglutarate dehydrogenase E1 component: M634_06245.
5. [Dihydrolipoyllysine-residue succinyltransferase] S-succinyldihydrolipoyllysine => Succinyl-CoA + Enzyme N6-(dihydrolipoyl)lysine. Succinyl-CoA + Enzyme N6-(dihydrolipoyl)lysine <=> CoA + [Dihydrolipoyllysine-residue succinyltransferase] S-succinyldihydrolipoyllysine (R02570, EC 2.3.1.61). Catalysed by 2-oxoglutarate dehydrogenase E2 component (dihydrolipoamide succinyltransferase): M634_06250.
6. Enzyme N6-(dihydrolipoyl)lysine <=> Enzyme N6-(lipoyl)lysine. Enzyme N6-(dihydrolipoyl)lysine + NAD+ <=> Enzyme N6-(lipoyl)lysine + NADH + H+ (R07618, EC 1.8.1.4). Catalysed by dihydrolipoyl dehydrogenase: M634_14960.
7. Succinyl-CoA <=> Succinate. ATP + Succinate + CoA <=> ADP + Orthophosphate + Succinyl-CoA (R00405, EC 6.2.1.5). Catalysed by succinyl-CoA synthetase alpha subunit: M634_06260; succinyl-CoA synthetase beta subunit: sucC (M634_06255).
8. Succinate <=> Fumarate. Quinone + Succinate <=> Hydroquinone + Fumarate (R02164, EC 1.3.5.1). Catalysed by succinate dehydrogenase flavoprotein subunit: sdhA (M634_06235); succinate dehydrogenase iron-sulfur subunit: sdhB (M634_06240); succinate dehydrogenase cytochrome b subunit: sdhC (M634_06225); succinate dehydrogenase membrane anchor subunit: sdhD (M634_06230); succinate dehydrogenase flavoprotein subunit: M634_00720; succinate dehydrogenase iron-sulfur subunit: M634_00725; succinate dehydrogenase subunit C: M634_00730; succinate dehydrogenase subunit D: M634_00735.
9. Fumarate <=> (S)-Malate. (S)-Malate <=> Fumarate + H2O (R01082, EC 4.2.1.2). Catalysed by fumarate hydratase, class I: M634_11260; fumarate hydratase, class II: M634_00875; fumarate hydratase E: M634_24010.
